pyruvate fermentation to (S)-acetoin in Megasphaera sp. MJR8396C
Subsystem of 2775506928_genes (wtscott31/megasphaera-mjr8396c-gem), a genome-scale metabolic model of Megasphaera sp. MJR8396C. It holds 8 reactions and 6 genes.

reaction | equation | compartment | EC | gene rule | PMID
rxn01685_c0: Acetoin:NAD+ oxidoreductase | NAD + ACTN ⇌ H+ + NADH + DTYL | cytosol | 1.1.1.303 | 2776381588 or 2776382334 or 2776382531 or 2776382727 | -
rxn00003_c0: pyruvate:pyruvate acetaldehydetransferase (decarboxylating) | H+ + 2 Pyruvate → CO2 + ALCTT | cytosol | 2.2.1.6 | 2776381226 or 2776383252 | -
rxn02185_c0: 2-Acetolactate pyruvate-lyase (carboxylating) | ALCTT + TPP ⇌ Pyruvate + 2-Hydroxyethyl-ThPP | cytosol | 2.2.1.6 | 2776381226 or 2776383252 | -
rxn00011_c0: pyruvate:thiamin diphosphate acetaldehydetransferase (decarboxylating) | H+ + Pyruvate + TPP → CO2 + 2-Hydroxyethyl-ThPP | cytosol | 2.2.1.6 | 2776381226 or 2776383252 | -
rxn03194_c0: (S)-2-Aceto-2-hydroxybutanoate pyruvate-lyase (carboxylating) | 2-Hydroxyethyl-ThPP + 2-Oxobutyrate ⇌ TPP + 2-Aceto-2-hydroxybutanoate | cytosol | 2.2.1.6 | 2776381226 or 2776383252 | -
rxn15491_c0: (S)-2-Acetolactate pyruvate-lyase (carboxylating) | TPP + (2S)-2-hydroxy-2-methyl-3-oxobutanoate ⇌ Pyruvate + 2-Hydroxyethyl-ThPP | cytosol | 2.2.1.6 | 2776381226 or 2776383252 | -
rxn08043_c0: pyruvate:2-oxobutanoate acetaldehydetransferase (decarboxylating) | H+ + Pyruvate + 2-Oxobutyrate → CO2 + 2-Aceto-2-hydroxybutanoate | cytosol | 2.2.1.6 | 2776381226 or 2776383252 | -
rxn15021_c0: pyruvate:pyruvate acetaldehydetransferase (decarboxylating) | H+ + 2 Pyruvate → CO2 + (2S)-2-hydroxy-2-methyl-3-oxobutanoate | cytosol | 2.2.1.6 | 2776381226 or 2776383252 | -